S83_minglc_871_04-11-2021 (andreas-wagner-uzh/community-assembly-2022): Benzoate degradation
Organism: an organism or community that the file does not name
12 reactions.
The model file names no subsystems; reactions are grouped by the subsystem or pathway that their identifiers have in BiGG, VMH, KEGG or MetaCyc, so a group may be only a fragment of its pathway.

1. Benzene-1,2,4-triol:oxygen 1,2-oxidoreductase (decyclizing) (R04061)
   O2 + Hydroxyquinol -> 3-Hydroxy-cis,cis-muconate  (cytosol)

2. 2-Hydroxymuconate semialdehyde:NAD+ 6-oxidoreductase (R02762)
   H2O + NAD + 2-Hydroxymuconic semialdehyde -> NADH + H+ + 2-Hydroxymuconate  (cytosol)

3. 4-oxalocrotonate tautomerase (R03966)
   2-Hydroxymuconate -> 4-Oxalocrotonate  (cytosol)

4. 3-oxoadipate:NADP+ oxidoreductase (R02989)
   NADPH + H+ + Maleylacetate -> NADP + 3-Oxoadipate  (cytosol)

5. 3-hydroxybenzoate,NADPH:oxygen oxidoreductase (4-hydroxylating) (R01628)
   NADPH + O2 + H+ + 3-Hydroxybenzoate -> H2O + NADP + Protocatechuate  (cytosol)

6. Protocatechuate carboxy-lyase (R00822)
   Protocatechuate <-> CO2 + Catechol  (cytosol)

7. Catechol:oxygen 1,2-oxidoreductase(decyclizing) (R00817)
   O2 + Catechol -> cis,cis-Muconate  (cytosol)

8. dicarboxylate enoyl-coa hydratase (c7:0) (R05601)
   H2O + 6-Carboxyhex-2-enoyl-CoA -> 3-Hydroxypimelyl-CoA  (cytosol)

9. 2,3-Dihydroxybenzoate carboxy-lyase (R00821)
   23dhb -> CO2 + Catechol  (cytosol)

10. 4-Carboxymethylbut-3-en-4-olide enol-lactonohydrolase (R02991)
   H2O + 3-oxoadipate-enol-lactone -> 3-Oxoadipate  (cytosol)

11. Benzoate:CoA ligase (AMP-forming) (R01422)
   ATP + CoA + Benzoate -> PPi + AMP + Benzoyl-CoA  (cytosol)

12. 2-Hydroxy-2-hydropyrone-4,6-dicarboxylate:NADP+ 6-oxidoreductase (R04279)
   NADP + 2-Hydroxy-2-hydropyrone-4,6-dicarboxylate -> NADPH + H+ + 2-Pyrone-4,6-dicarboxylate  (cytosol)